# Sulfur relay system - Bradyrhizobium sp. NDS-1
KEGG pathway bran04122
Organism: Bradyrhizobium sp. NDS-1 (Prokaryotes > Bacteria > Alphaproteobacteria > Bradyrhizobium)
Projected from a reference pathway through KEGG orthologs, so not all of it need apply to this organism.
Only part of this genome's gene assignments is listed here.
Class: Genetic Information Processing > Folding, sorting and degradation

## Interactions and regulation (reference wiring, genes placed by orthology)
  moaD binds moeB.
  moaD activates RX330_05745 [MOCS2B].

## Genes
  mnmA (RX330_30905): tRNA-uridine 2-sulfurtransferase [K00566; EC 2.8.1.13]
  thiS (RX330_06860): sulfur carrier protein [K03154]
  RX330_05745: molybdenum cofactor biosynthesis protein MoaE [K03635; EC 2.8.1.12]
  moaD (RX330_05750): sulfur-carrier protein [K03636]
  moaC (RX330_18550): cyclic pyranopterin monophosphate synthase [K03637; EC 4.6.1.17]
  moaB (RX330_09485): molybdopterin adenylyltransferase [K03638; EC 2.7.7.75]
  moaA (RX330_23525): GTP 3',8-cyclase [K03639; EC 4.1.99.22]
  moeB (RX330_00315): molybdopterin-synthase adenylyltransferase [K21029; EC 2.7.7.80]
